One subsystem of Empty model structure (qLSLab/integrate), a genome-scale metabolic model of Homo sapiens: 4 reactions and 49 genes.
The model file names no subsystems; reactions are grouped by the subsystem or pathway that their identifiers have in BiGG, VMH, KEGG or MetaCyc, so a group may be only a fragment of its pathway.

1. Complex2
   FADH2m + ubiquinonem -> FADm + ubiquinolm  (mitochondrium)
   Genes: ETFDH and ETFB and ETFA

2. Complex3
   2 ferricytochromeCm [mitochondrium] + 2 Hm [mitochondrium] + ubiquinolm [mitochondrium] -> 2 ferrocytochromeCm [mitochondrium] + 4 Hc [cytosol] + ubiquinonem [mitochondrium]
   Genes: UQCRC1 and UQCR11 and UQCRC2 and UQCRB and UQCRQ and UQCRFS1 and UQCRH and CYC1 and UQCR10 and MT-CYB

3. Complex4
   4 ferrocytochromeCm [mitochondrium] + 8 Hm [mitochondrium] + O2m [mitochondrium] -> 4 ferricytochromeCm [mitochondrium] + 2 H2Om [mitochondrium] + 4 Hc [cytosol]
   Genes: COX7C and COX5B and COX6C and COX5A and MT-CO2 and MT-CO1 and MT-CO3 and (COX6A1 or COX6A2) and (COX7A2 or COX7A1) and (COX6B1 or COX6B2) and (COX4I2 or COX4I1) and (COX7B or COX7B2) and (COX8A or COX8C)

4. ATPsynthase
   ADPm [mitochondrium] + 4 Hc [cytosol] + Pim [mitochondrium] -> ATPm [mitochondrium] + H2Om [mitochondrium] + 3 Hm [mitochondrium]
   Genes: ATP5F1D and ATP5F1B and ATP5PB and ATP5F1E and ATP5F1A and ATP5PF and ATP5F1C and ATP5MG and ATP5PD and ATP5ME and MT-ATP6 and MT-ATP8 and ATP5MF and ATP5PO and (ATP5MC2 or ATP5MC3 or ATP5MC1)

Genes: ETFDH, ETFB, ETFA, UQCRC1, UQCR11, UQCRC2, UQCRB, UQCRQ, UQCRFS1, UQCRH, CYC1, UQCR10, MT-CYB, COX7C, COX5B, COX6C, COX5A, MT-CO2, MT-CO1, MT-CO3, COX6A1, COX6A2, COX7A2, COX7A1, COX6B1, COX6B2, COX4I2, COX4I1, COX7B, COX7B2, COX8A, COX8C, ATP5F1D, ATP5F1B, ATP5PB, ATP5F1E, ATP5F1A, ATP5PF, ATP5F1C, ATP5MG, ATP5PD, ATP5ME, MT-ATP6, MT-ATP8, ATP5MF, ATP5PO, ATP5MC2, ATP5MC3, ATP5MC1

Subsystem: Oxidative Phosphorylation